# Non-homologous end-joining - Pseudomonas aeruginosa c7447m
KEGG pathway paec03450
Organism: Pseudomonas aeruginosa c7447m (Prokaryotes > Bacteria > other Gammaproteobacteria > Pseudomonas)
The steps and any description are KEGG's general ones. This genome's genes are matched to them by orthology.
Class: Genetic Information Processing > Replication and repair

Genes:
  M802_2217: Ku protein [K10979]
  ligD (M802_2202): DNA ligase D [K01971; EC 6.5.1.1]
